NAD metabolism in Staphylococcus arlettae CVD059
Subsystem of AGORA 1.03 Staphylococcus arlettae CVD059, a genome-scale metabolic model of Staphylococcus arlettae CVD059. It holds 18 reactions and 12 genes.

1. L-aspartate oxidase, EC 1.4.3.16, 1.4.3.2
   L-aspartate(1-) + Water + O2 → Hydrogen peroxide + Ammonium + Oxaloacetate  (cytosol)
   Genes: g.25560.CDS.282

2. L-aspartate oxidase, EC 1.5.99
   L-aspartate(1-) + Fumarate → proton + Iminoaspartate + Succinate  (cytosol)

3. quinolinate synthase, EC 2.5.1.72
   Dihydroxyacetone phosphate + Iminoaspartate → 2 Water + hydrogenphosphate + quinolinate(2-)  (cytosol)
   Genes: 1212545.3.peg.849

4. Nicotinate-Nucleotide Diphosphorylase (Carboxylating), EC 2.4.2.19
   2 proton + 5-Phospho-alpha-D-ribose 1-diphosphate + quinolinate(2-) → carbon dioxide + Nicotinate D-ribonucleotide + Diphosphate  (cytosol)
   Genes: 1212545.3.peg.850

5. Nicotinate-Nucleotide Adenylyltransferase, EC 2.7.7.1, 2.7.7.18
   ATP + proton + Nicotinate D-ribonucleotide → Deamino-NAD+ + Diphosphate  (cytosol)
   Genes: 1212545.3.peg.1742

6. NAD synthase (nh3), EC 6.3.1.5, 6.3.5.1
   ATP + Deamino-NAD+ + Ammonium → AMP + proton + Nicotinamide adenine dinucleotide + Diphosphate  (cytosol)
   Genes: 1212545.3.peg.374

7. NAD Synthase (Glutamine-Hydrolysing), EC 6.3.5.1
   ATP + Deamino-NAD+ + L-glutamine + Water → AMP + L-glutamate(1-) + proton + Nicotinamide adenine dinucleotide + Diphosphate  (cytosol)

8. Nicotinate-nucleotide dimethylbenzimidazole phosphoribosyltransferase, EC 2.4.2.21
   5,6-Dimethylbenzimidazole + Nicotinate D-ribonucleotide → N1-(5-Phospho-alpha-D-ribosyl)-5,6-dimethylbenzimidazole + proton + Nicotinate  (cytosol)
   Genes: unknown gene

9. NAPRTase, EC 2.4.2.11
   proton + Nicotinate + 5-Phospho-alpha-D-ribose 1-diphosphate → Nicotinate D-ribonucleotide + Diphosphate  (cytosol)
   Genes: g.25560.CDS.769

10. nucleotide phosphatase, EC 2.4.2.1
   proton + Nicotinate + alpha-D-Ribose 1-phosphate ⇌ Nicotinate D-ribonucleoside + hydrogenphosphate  (cytosol)
   Genes: g.25560.CDS.1448

11. L-aspartate oxidase, EC 1.4.3.16
   L-aspartate(1-) + O2 → Hydrogen peroxide + proton + Iminoaspartate  (cytosol)
   Genes: g.25560.CDS.282

12. L-aspartate oxidase
   L-aspartate(1-) + FMN → Reduced FMN + proton + Iminoaspartate  (cytosol)
   Genes: 1212545.3.peg.851

13. NAD Kinase, EC 2.7.1.23
   ATP + Nicotinamide adenine dinucleotide → ADP + proton + Nicotinamide adenine dinucleotide phosphate  (cytosol)
   Genes: g.25560.CDS.1056

14. NAD kinase (dTTP), EC 2.7.1.23
   dTTP + Nicotinamide adenine dinucleotide → dTDP + proton + Nicotinamide adenine dinucleotide phosphate  (cytosol)
   Genes: g.25560.CDS.1056

15. nicotinamide-nucleotide adenylyltransferase, EC 2.7.7.1, 2.7.7.18
   ATP + proton + NMN → Nicotinamide adenine dinucleotide + Diphosphate  (cytosol)
   Genes: g.25560.CDS.1551

16. NMN phosphatase
   ADP + proton + NMN → ATP + N-Ribosylnicotinamide  (cytosol)
   Genes: g.25560.CDS.2188

17. Purine-Nucleoside Phosphorylase, EC 2.4.2, 2.4.2.1
   hydrogenphosphate + N-Ribosylnicotinamide ⇌ proton + Nicotinamide + alpha-D-Ribose 1-phosphate  (cytosol)
   Genes: g.25560.CDS.1448

18. nicotinamidase, EC 3.5.1.19
   Water + Nicotinamide → Nicotinate + Ammonium  (cytosol)
   Genes: g.25560.CDS.24

Genes: g.25560.CDS.282, 1212545.3.peg.851, g.25560.CDS.1056, 1212545.3.peg.374, g.25560.CDS.769, g.25560.CDS.1551, g.25560.CDS.2188, g.25560.CDS.24, 1212545.3.peg.1742, 1212545.3.peg.850, g.25560.CDS.1448, 1212545.3.peg.849